Sulfur Metabolism (Propanesulfonate) (SMP0441726)

Organism: Pseudomonas putida KT2440
Category: Metabolite Pathway / Metabolic
Propagated by homology from SMP0000941

Summary
The sulfur metabolism pathway starts in three possible ways. The first is the uptake of sulfate through an active transport reaction via a sulfate transport system containing an ATP-binding protein which hydrolyses ATP. Sulfate is converted by the sulfate adenylyltransferase enzymatic complex to adenosine phosphosulfate through the addition of adenine from a molecule of ATP, along with one phosphate group. Adenosine phosphosulfate is further converted to phoaphoadenosine phosphosulfate through an ATP hydrolysis and dehydrogenation reaction by the adenylyl-sulfate kinase. Phoaphoadenosine phosphosulfate is finally dehydrogenated and converted to sulfite by phosphoadenosine phosphosulfate reductase. This reaction requires magnesium, and adenosine 3',5'-diphosphate is the bi-product. A thioredoxin is also oxidized. Sulfite can also be produced from the dehydrogenation of cyanide along with the conversion of thiosulfate to thiocyanate by the thiosulfate sulfurtransferase enzymatic complex. Sulfite next undergoes a series of reactions that lead to the production of pyruvic acid, which is a precursor for pathways such as gluconeogenesis. The first reaction in this series is the conversion of sulfite to hydrogen sulfide through hygrogenation and the deoxygenation of sulfite to form a water molecule. The reaction is catalyzed by the sulfite reductase [NADPH] flavoprotein alpha and beta components. Siroheme, 4Fe-4S, flavin mononucleotide, and FAD function as cofactors or prosthetic groups. Hydrogen sulfide next undergoes dehydrogenation in a reversible reaction to form L-Cysteine and acetic acid, via the cysteine synthase complex and the coenzyme pyridoxal 5'-phosphate. L-Cysteine is dehydrogenated and converted to 2-aminoacrylic acid (a bronsted acid) and hydrogen sulfide(which may be reused) by a larger enzymatic complex composed of cysteine synthase A/B, protein malY, cystathionine-β-lyase, and tryptophanase, along with the coenzyme pyridoxal 5'-phosphate. 2-aminoacrylic acid isomerizes to 2-iminopropanoate, which along with a water molecule and a hydrogen ion is lastly converted to pyruvic acid and ammonium in a spontaneous fashion. The second possible initial starting point for sulfur metabolism is the import of taurine(an alternate sulfur source) into the cytoplasm via the taurine ABC transporter complex. Taurine, oxoglutaric acid, and oxygen are converted to sulfite by the alpha-ketoglutarate-dependent taurine dioxygenase. Carbon dioxide, succinic acid, and aminoacetaldehyde are bi-products of this reaction. Sulfite next enters pyruvic acid synthesis as already described. The third variant of sulfur metabolism starts with the import of an alkyl sulfate, in this case 1-butanesulfonate, into the cytoplasm via an aliphatic sulfonate ABC transporter complex which hydrolyses ATP. 1-butanesulfonate is dehydrogenated and along with oxygen is converted to sulfite and betaine aldehyde by the FMNH2-dependent alkanesulfonate monooxygenase enzyme. Water and flavin mononucleotide(which is used in a subsequent reaction as a prosthetic group) are also produced. Sulfite is next converted to pyruvic acid by the process already described.